Lipoic acid metabolism in Pseudomonas putida ND6
Subsystem of Path2Models BMID000000142059, a genome-scale metabolic model of Pseudomonas putida ND6. It holds 4 reactions and 2 genes.
The model assigns no subsystems; reactions are grouped by the KEGG pathway of their KEGG reaction, so a group may be only a fragment of its pathway. Arrows are two-way because the pipeline did not curate directions.

reaction | equation | compartment | EC | gene rule | PMID
protein N6-(octanoyl)lysine:sulfur sulfurtransferase | 2 5'-deoxyadenosine + 2 L-methionine zwitterion + a [lipoyl-carrier protein] N6-lipoyl-L-lysine <=> 2 S-adenosyl-L-methionine + Protein N6-(octanoyl)lysine + 2 a sulfur acceptor | intracellular | 2.8.1.8 | YSA_03710 | -
octanoyl-[acp]:protein N6-octanoyltransferase | apoprotein + octanoyl-[acyl-carrier protein] <=> Protein N6-(octanoyl)lysine + holo-[acyl-carrier protein] | intracellular | 2.3.1.181 | YSA_03712 | -
lipoyl-[acp]:protein N6-lipoyltransferase | holo-[acyl-carrier protein] + a [lipoyl-carrier protein] N6-lipoyl-L-lysine <=> Lipoyl-[acp] + apoprotein | intracellular | 2.3.1.181 | YSA_03712 | -
octanoyl-[acp]:sulfur sulfurtransferase | 2 5'-deoxyadenosine + 2 L-methionine zwitterion + Lipoyl-[acp] <=> 2 S-adenosyl-L-methionine + 2 a sulfur acceptor + octanoyl-[acyl-carrier protein] | intracellular | 2.8.1.8 | YSA_03710 | -

Genes: YSA_03710, YSA_03712